Glycerolipid metabolism in Mycoplasma gallisepticum NC96_1596-4-2P
Subsystem of Path2Models BMID000000142689, a genome-scale metabolic model of Mycoplasma gallisepticum NC96_1596-4-2P. It holds 4 reactions and 4 genes.
The model assigns no subsystems; reactions are grouped by the KEGG pathway of their KEGG reaction, so a group may be only a fragment of its pathway. Arrows are two-way because the pipeline did not curate directions.

- a 1,2-diacylglycerol-3-phosphate + CoA <=> 1-acyl-sn-glycerol 3-phosphate + acyl-CoA in the intracellular. acyl-CoA:1-acyl-sn-glycerol-3-phosphate 2-O-acyltransferase (EC 2.3.1.51), encoded by HFMG96NCA_3216.
- CoA + 1-acyl-sn-glycerol 3-phosphate <=> acyl-CoA + sn-glycerol 3-phosphate(2-) in the intracellular. acyl-CoA:sn-glycerol-3-phosphate 1-O-acyltransferase (EC 2.3.1.15), encoded by HFMG96NCA_3094 or HFMG96NCA_3866.
- H(+) + sn-glycerol 3-phosphate(2-) + ADP <=> ATP + alditol in the intracellular. ATP:glycerol 3-phosphotransferase (EC 2.7.1.30), encoded by HFMG96NCA_0093.
- H2O + sn-glycerol 3-phosphate(2-) <=> alditol + phosphate in the intracellular. sn-glycerol-3-phosphate phosphohydrolase (EC 3.1.3.21), encoded by HFMG96NCA_0093.